# Metabolic pathways - Eggerthella guodeyinii (part 2 of 5)
KEGG pathway egd01100
Organism: Eggerthella guodeyinii (Prokaryotes > Bacteria > Actinomycetota > Eggerthella)
Projected from a reference pathway through KEGG orthologs, so not all of it need apply to this organism.

[Leucine biosynthesis, 2-oxoisovalerate => 2-oxoisocaproate (module M00432, complete in this genome)]
(3) (2R,3S)-3-Isopropylmalate <=> 4-Methyl-2-oxopentanoate. (2R,3S)-3-Isopropylmalate + NAD+ <=> (2S)-2-Isopropyl-3-oxosuccinate + NADH + H+ (R04426, EC 1.1.1.85). Catalysed by 3-isopropylmalate dehydrogenase: leuB (GS424_003470). Then: 4-Methyl-2-oxopentanoate + CO2 <=> (2S)-2-Isopropyl-3-oxosuccinate (R01652). Non-enzymatic.

[UDP-L-FucNAc biosynthesis, UDP-GlcNAc => UDP-L-FucNAc (module M00923, complete in this genome)]
(1) UDP-N-acetyl-alpha-D-glucosamine <=> UDP-2-acetamido-2,6-dideoxy-beta-L-arabino-hexos-4-ulose. UDP-N-acetyl-alpha-D-glucosamine <=> UDP-2-acetamido-2,6-dideoxy-beta-L-arabino-hexos-4-ulose + H2O (R09697, EC 4.2.1.115). Catalysed by UDP-N-acetylglucosamine 4,6-dehydratase: GS424_003810.
(2) UDP-2-acetamido-2,6-dideoxy-beta-L-arabino-hexos-4-ulose <=> UDP-2-acetamido-2,6-dideoxy-beta-L-lyxo-4-hexulose (R12553, EC 1.1.1.367). Catalysed by UDP-2-acetamido-2,6-beta-L-arabino-hexul-4-ose reductase: GS424_003815.
(3) UDP-2-acetamido-2,6-dideoxy-beta-L-lyxo-4-hexulose <=> UDP-2-acetamido-2,6-dideoxy-beta-L-talose. UDP-2-acetamido-2,6-dideoxy-beta-L-lyxo-4-hexulose + NADPH + H+ <=> UDP-2-acetamido-2,6-dideoxy-beta-L-talose + NADP+ (R12552, EC 1.1.1.367). Catalysed by UDP-2-acetamido-2,6-beta-L-arabino-hexul-4-ose reductase: GS424_003815.
(4) UDP-2-acetamido-2,6-dideoxy-beta-L-talose <=> UDP-N-acetyl-beta-L-fucosamine (R10676, EC 5.1.3.28). Catalysed by UDP-N-acetyl-L-fucosamine synthase: GS424_003820.

[Thiamine salvage pathway, HMP/HET => TMP (module M00899, complete in this genome)]
(1) 5-(2-Hydroxyethyl)-4-methylthiazole <=> 4-Methyl-5-(2-phosphooxyethyl)thiazole. ATP + 5-(2-Hydroxyethyl)-4-methylthiazole <=> ADP + 4-Methyl-5-(2-phosphooxyethyl)thiazole (R04448, EC 2.7.1.50). Catalysed by hydroxyethylthiazole kinase: thiM (GS424_011750).
(2) New starting compound: 4-Amino-5-hydroxymethyl-2-methylpyrimidine <=> 4-Amino-2-methyl-5-(phosphooxymethyl)pyrimidine. ATP + 4-Amino-5-hydroxymethyl-2-methylpyrimidine <=> ADP + 4-Amino-2-methyl-5-(phosphooxymethyl)pyrimidine (R03471, EC 2.7.1.49). Catalysed by hydroxymethylpyrimidine/phosphomethylpyrimidine kinase: thiD (GS424_011740).
(3) 4-Amino-2-methyl-5-(phosphooxymethyl)pyrimidine <=> 4-Amino-5-hydroxymethyl-2-methylpyrimidine diphosphate. ATP + 4-Amino-2-methyl-5-(phosphooxymethyl)pyrimidine <=> ADP + 4-Amino-5-hydroxymethyl-2-methylpyrimidine diphosphate (R04509, EC 2.7.4.7). Catalysed by hydroxymethylpyrimidine/phosphomethylpyrimidine kinase: thiD.
(4) 4-Amino-5-hydroxymethyl-2-methylpyrimidine diphosphate + 4-Methyl-5-(2-phosphooxyethyl)thiazole <=> Thiamin monophosphate. 4-Amino-5-hydroxymethyl-2-methylpyrimidine diphosphate + 4-Methyl-5-(2-phosphooxyethyl)thiazole <=> Diphosphate + Thiamin monophosphate (R03223, EC 2.5.1.3). Catalysed by thiamine-phosphate pyrophosphorylase: GS424_009965, thiE (GS424_011745).

[Serine biosynthesis, glycerate-3P => serine (module M00020, complete in this genome)]
(1) 3-Phospho-D-glycerate <=> 3-Phosphonooxypyruvate. 3-Phospho-D-glycerate + NAD+ <=> 3-Phosphonooxypyruvate + NADH + H+ (R01513, EC 1.1.1.95). Catalysed by D-3-phosphoglycerate dehydrogenase / 2-oxoglutarate reductase: GS424_004695, GS424_010630.
(2) 3-Phosphonooxypyruvate <=> O-Phospho-L-serine. O-Phospho-L-serine + 2-Oxoglutarate <=> 3-Phosphonooxypyruvate + L-Glutamate (R04173, EC 2.6.1.52). Catalysed by phosphoserine aminotransferase: serC (GS424_007050).
(3) O-Phospho-L-serine <=> L-Serine. O-Phospho-L-serine + H2O <=> L-Serine + Orthophosphate (R00582, EC 3.1.3.3). Catalysed by phosphoserine / homoserine phosphotransferase: thrH.

[Proline biosynthesis, glutamate => proline (module M00015, complete in this genome)]
(1) L-Glutamate <=> L-Glutamyl 5-phosphate. ATP + L-Glutamate <=> ADP + L-Glutamyl 5-phosphate (R00239, EC 2.7.2.11). Catalysed by glutamate 5-kinase: proB (GS424_011435).
(2) L-Glutamyl 5-phosphate <=> L-Glutamate 5-semialdehyde. L-Glutamate 5-semialdehyde + Orthophosphate + NADP+ <=> L-Glutamyl 5-phosphate + NADPH + H+ (R03313, EC 1.2.1.41). Catalysed by glutamate-5-semialdehyde dehydrogenase: GS424_011430.
(3) L-Glutamate 5-semialdehyde <=> (S)-1-Pyrroline-5-carboxylate. L-Glutamate 5-semialdehyde <=> (S)-1-Pyrroline-5-carboxylate + H2O (R03314). Non-enzymatic.
(4) (S)-1-Pyrroline-5-carboxylate <=> L-Proline. L-Proline + NADP+ <=> (S)-1-Pyrroline-5-carboxylate + NADPH + H+ (R01251, EC 1.5.1.2). Catalysed by pyrroline-5-carboxylate reductase: proC (GS424_012935).

[Arginine biosynthesis, ornithine => arginine (module M00844, complete in this genome)]
(1) Carbamoyl phosphate + L-Ornithine <=> L-Citrulline. Carbamoyl phosphate + L-Ornithine <=> Orthophosphate + L-Citrulline (R01398, EC 2.1.3.3). Catalysed by ornithine carbamoyltransferase: GS424_001450, argF (GS424_001745), argF (GS424_011055), argF (GS424_015355), GS424_016455.
(2) L-Citrulline + L-Aspartate <=> N-(L-Arginino)succinate. ATP + L-Citrulline + L-Aspartate <=> AMP + Diphosphate + N-(L-Arginino)succinate (R01954, EC 6.3.4.5). Catalysed by argininosuccinate synthase: GS424_013300.
(3) N-(L-Arginino)succinate <=> L-Arginine + Fumarate. N-(L-Arginino)succinate <=> Fumarate + L-Arginine (R01086, EC 4.3.2.1). Catalysed by argininosuccinate lyase: argH (GS424_013295).

[Cysteine biosynthesis, serine => cysteine (module M00021, complete in this genome)]
(1) L-Serine <=> O-Acetyl-L-serine. L-Serine + Acetyl-CoA <=> O-Acetyl-L-serine + CoA (R00586, EC 2.3.1.30). Catalysed by serine O-acetyltransferase: GS424_004325.
(2) O-Acetyl-L-serine + Hydrogen sulfide <=> L-Cysteine. O-Acetyl-L-serine + Hydrogen sulfide <=> L-Cysteine + Acetate (R00897, EC 2.5.1.47). Catalysed by cysteine synthase: cysK (GS424_012940).

[UDP-Gal biosynthesis, Gal => UDP-Gal (module M00554, complete in this genome)]
(1) alpha-D-Galactose <=> alpha-D-Galactose 1-phosphate. ATP + alpha-D-Galactose <=> ADP + alpha-D-Galactose 1-phosphate (R01092, EC 2.7.1.6). Catalysed by galactokinase: GS424_006200.
(2) alpha-D-Galactose 1-phosphate <=> UDP-alpha-D-galactose. UDP-glucose + alpha-D-Galactose 1-phosphate <=> D-Glucose 1-phosphate + UDP-alpha-D-galactose (R00955, EC 2.7.7.12). Catalysed by UDPglucose--hexose-1-phosphate uridylyltransferase: GS424_006195.

[Phosphate acetyltransferase-acetate kinase pathway, acetyl-CoA => acetate (module M00579, complete in this genome)]
(1) Acetyl-CoA <=> Acetyl phosphate. Acetyl-CoA + Orthophosphate <=> CoA + Acetyl phosphate (R00230, EC 2.3.1.8). Catalysed by phosphate acetyltransferase: pta (GS424_009855).
(2) Acetyl phosphate <=> Acetate. ATP + Acetate <=> ADP + Acetyl phosphate (R00315, EC 2.7.2.1). Catalysed by acetate kinase: GS424_009860.

[CAM (Crassulacean acid metabolism), dark (module M00168, complete in this genome)]
(1) Phosphoenolpyruvate + CO2 <=> Oxaloacetate. Orthophosphate + Oxaloacetate <=> H2O + Phosphoenolpyruvate + CO2 (R00345, EC 4.1.1.31). Catalysed by phosphoenolpyruvate carboxylase: GS424_017050.
(2) Oxaloacetate <=> (S)-Malate. (S)-Malate + NAD+ <=> Oxaloacetate + NADH + H+ (R00342, EC 1.1.1.37). Catalysed by malate dehydrogenase: mdh (GS424_005830).

[UDP-Galf biosynthesis, UDP-Glc => UDP-Galf (module M01004, complete in this genome)]
(1) UDP-glucose <=> UDP-alpha-D-galactose (R00291, EC 5.1.3.2). Catalysed by UDP-glucose 4-epimerase: GS424_001410, galE (GS424_017675).
(2) UDP-alpha-D-galactose <=> UDP-alpha-D-galactofuranose (R00505, EC 5.4.99.9). Catalysed by UDP-galactopyranose mutase: glf (GS424_009850), glf (GS424_011645).

[Citrate cycle (TCA cycle, Krebs cycle) (module M00009, partly present)]
(1) Acetyl-CoA + Oxaloacetate <=> Citrate. Reaction R00351 (GS424_000450), as in step 1 of module M00010.
(2) Citrate <=> Isocitrate. Reaction R01325 (acnA), as in step 2 of module M00010. Then: Reaction R01900 (acnA), as in step 2 of module M00010. Alternatively: Reaction R01324 (acnA), as in step 2 of module M00010.
(3) Isocitrate <=> 2-Oxoglutarate. Reaction R01899 (GS424_007965), as in step 3 of module M00010. Then: Reaction R00268 (GS424_007965), as in step 3 of module M00010. Alternatively: Reaction R00267 (GS424_007965), as in step 3 of module M00010. Alternatively: Reaction R00709 (GS424_013275), as in step 3 of module M00010.
(4) 2-Oxoglutarate + Enzyme N6-(lipoyl)lysine => [Dihydrolipoyllysine-residue succinyltransferase] S-succinyldihydrolipoyllysine. Reaction R00621 then R03316 or R01700. No gene is listed for this step.
(5) [Dihydrolipoyllysine-residue succinyltransferase] S-succinyldihydrolipoyllysine => Succinyl-CoA + Enzyme N6-(dihydrolipoyl)lysine. Reaction R02570. No gene is listed for this step.
(6) Enzyme N6-(dihydrolipoyl)lysine <=> Enzyme N6-(lipoyl)lysine. Reaction R07618. No gene is listed for this step.
* Alternative to steps 4-5: 2-Oxoglutarate <=> Succinyl-CoA. 2 Reduced ferredoxin + Succinyl-CoA + CO2 + 2 H+ <=> 2 Oxidized ferredoxin + 2-Oxoglutarate + CoA (R01197, EC 1.2.7.11, 1.2.7.3). Catalysed by 2-oxoglutarate/2-oxoacid ferredoxin oxidoreductase subunit alpha: GS424_009725; 2-oxoglutarate/2-oxoacid ferredoxin oxidoreductase subunit beta: GS424_009720; 2-oxoglutarate ferredoxin oxidoreductase subunit delta: GS424_009730; 2-oxoglutarate ferredoxin oxidoreductase subunit gamma: GS424_009715.
(7) Succinyl-CoA <=> Succinate. Reaction R00405 or R00432 or R00727 or R10343. No gene is listed for this step.
(8) Succinate <=> Fumarate. Quinone + Succinate <=> Hydroquinone + Fumarate (R02164, EC 1.3.5.1). Catalysed by succinate dehydrogenase flavoprotein subunit: GS424_004725.
(9) Fumarate <=> (S)-Malate. (S)-Malate <=> Fumarate + H2O (R01082, EC 4.2.1.2). Catalysed by fumarate hydratase subunit alpha: GS424_013955; fumarate hydratase subunit beta: GS424_005850, GS424_013960.
(10) (S)-Malate <=> Oxaloacetate. Reaction R00342 (mdh), as in step 2 of module M00168.

[Reductive citrate cycle (Arnon-Buchanan cycle) (module M00173, partly present)]
(1) Acetyl-CoA <=> Pyruvate. 2 Reduced ferredoxin + Acetyl-CoA + CO2 + 2 H+ <=> 2 Oxidized ferredoxin + Pyruvate + CoA (R01196, EC 1.2.7.1, 1.2.7.11). Catalysed by pyruvate ferredoxin oxidoreductase alpha subunit: porA (GS424_002410); pyruvate ferredoxin oxidoreductase beta subunit: GS424_002415; pyruvate ferredoxin oxidoreductase gamma subunit: GS424_002405; 2-oxoglutarate/2-oxoacid ferredoxin oxidoreductase subunit alpha: GS424_009725; 2-oxoglutarate/2-oxoacid ferredoxin oxidoreductase subunit beta: GS424_009720; pyruvate-ferredoxin/flavodoxin oxidoreductase: nifJ (GS424_012235). Alternatively: Pyruvate + CoA + Oxidized flavodoxin <=> Acetyl-CoA + CO2 + Reduced flavodoxin (R10866, EC 1.2.8.1). Catalysed by pyruvate-ferredoxin/flavodoxin oxidoreductase: nifJ.
(2) Pyruvate <=> Phosphoenolpyruvate. ATP + Pyruvate + Orthophosphate <=> AMP + Phosphoenolpyruvate + Diphosphate (R00206, EC 2.7.9.1). Catalysed by pyruvate, orthophosphate dikinase: GS424_007475.
(3) Phosphoenolpyruvate <=> Oxaloacetate. Reaction R00345 (GS424_017050), as in step 1 of module M00168.
(4) Oxaloacetate <=> (S)-Malate. Reaction R00342 (mdh), as in step 2 of module M00168.
(5) (S)-Malate <=> Fumarate. Reaction R01082 (GS424_013955, GS424_005850, GS424_013960), as in step 9 of module M00009.
(6) Fumarate <=> Succinate. Reaction R02164 (GS424_004725), as in step 8 of module M00009.
(7) Succinate <=> Succinyl-CoA. Reaction R00405. No gene is listed for this step.
(8) Succinyl-CoA <=> 2-Oxoglutarate. Reaction R01197 (GS424_009725, GS424_009720, GS424_009730, GS424_009715), as in the alternative to steps 4-5 of module M00009.
(9) 2-Oxoglutarate <=> Isocitrate. Reaction R00267 (GS424_007965), as in step 3 of module M00010.
(10) Isocitrate <=> cis-Aconitate. Reaction R01900 (acnA), as in step 2 of module M00010.
(11) cis-Aconitate <=> Citrate. Reaction R01325 (acnA), as in step 2 of module M00010.
(12) Citrate <=> (3S)-Citryl-CoA. Reaction R01322. No gene is listed for this step.
(13) (3S)-Citryl-CoA <=> Oxaloacetate + Acetyl-CoA. Reaction R00354. No gene is listed for this step.

[Reductive pentose phosphate cycle (Calvin cycle) (module M00165, partly present)]
(1) CO2 + D-Ribulose 1,5-bisphosphate <=> 3-Phospho-D-glycerate. Reaction R00024. No gene is listed for this step.
(2) 3-Phospho-D-glycerate <=> 3-Phospho-D-glyceroyl phosphate. Reaction R01512 (GS424_010105), as in step 3 of module M00002.
(3) 3-Phospho-D-glyceroyl phosphate <=> D-Glyceraldehyde 3-phosphate. Reaction R01061 (gap), as in step 2 of module M00002.
(4) D-Glyceraldehyde 3-phosphate <=> Glycerone phosphate. Reaction R01015 (GS424_010100), as in step 1 of module M00002.
(5) D-Glyceraldehyde 3-phosphate + Glycerone phosphate <=> D-Fructose 1,6-bisphosphate. D-Fructose 1,6-bisphosphate <=> Glycerone phosphate + D-Glyceraldehyde 3-phosphate (R01068, EC 4.1.2.13). Catalysed by fructose-bisphosphate aldolase, class II: GS424_006390; fructose-bisphosphate aldolase / 6-deoxy-5-ketofructose 1-phosphate synthase: GS424_017090.
(6) D-Fructose 1,6-bisphosphate <=> D-Fructose 6-phosphate. D-Fructose 1,6-bisphosphate + H2O <=> D-Fructose 6-phosphate + Orthophosphate (R00762, EC 3.1.3.11). Catalysed by fructose-1,6-bisphosphatase III: GS424_009195.
(7) D-Fructose 6-phosphate + D-Glyceraldehyde 3-phosphate <=> D-Erythrose 4-phosphate + D-Xylulose 5-phosphate. Reaction R01067 (GS424_011365, GS424_011370), as in step 1 of module M00007.
(8) D-Erythrose 4-phosphate + Glycerone phosphate <=> Sedoheptulose 1,7-bisphosphate. Sedoheptulose 1,7-bisphosphate <=> Glycerone phosphate + D-Erythrose 4-phosphate (R01829, EC 4.1.2.13). Catalysed by fructose-bisphosphate aldolase, class II: GS424_006390.
(9) From the product of step 7: D-Erythrose 4-phosphate + D-Fructose 6-phosphate <=> Sedoheptulose 7-phosphate + D-Glyceraldehyde 3-phosphate. Reaction R08575 (fsa), as in step 2 of module M00007.
(10) From the product of step 8: Sedoheptulose 1,7-bisphosphate <=> Sedoheptulose 7-phosphate. Reaction R01845. No gene is listed for this step.
(11) Sedoheptulose 7-phosphate + D-Glyceraldehyde 3-phosphate <=> D-Ribose 5-phosphate + D-Xylulose 5-phosphate. Reaction R01641 (GS424_011365, GS424_011370), as in step 3 of module M00007.
(12) D-Ribose 5-phosphate <=> D-Ribulose 5-phosphate. Reaction R01056 (rpiB), as in step 5 of module M00007.
(13) From the product of step 11: D-Xylulose 5-phosphate <=> D-Ribulose 5-phosphate. Reaction R01529 (rpe), as in step 4 of module M00007.
(14) D-Ribulose 5-phosphate <=> D-Ribulose 1,5-bisphosphate. Reaction R01523. No gene is listed for this step.

[De novo purine biosynthesis, PRPP + glutamine => IMP (module M00048, partly present)]
(1) 5-Phospho-alpha-D-ribose 1-diphosphate + L-Glutamine <=> 5-Phosphoribosylamine. 5-Phosphoribosylamine + Diphosphate + L-Glutamate <=> L-Glutamine + 5-Phospho-alpha-D-ribose 1-diphosphate + H2O (R01072, EC 2.4.2.14). Catalysed by amidophosphoribosyltransferase: purF (GS424_004175), GS424_012680.
(2) 5-Phosphoribosylamine <=> 5'-Phosphoribosylglycinamide. ATP + 5-Phosphoribosylamine + Glycine <=> ADP + Orthophosphate + 5'-Phosphoribosylglycinamide (R04144, EC 6.3.4.13). Catalysed by phosphoribosylamine---glycine ligase: purD (GS424_000170).
(3) 5'-Phosphoribosylglycinamide <=> 5'-Phosphoribosyl-N-formylglycinamide. 10-Formyltetrahydrofolate + 5'-Phosphoribosylglycinamide <=> Tetrahydrofolate + 5'-Phosphoribosyl-N-formylglycinamide (R04325, EC 2.1.2.2). Catalysed by phosphoribosylglycinamide formyltransferase 1: GS424_004185.
(4) 5'-Phosphoribosyl-N-formylglycinamide <=> 2-(Formamido)-N1-(5'-phosphoribosyl)acetamidine. ATP + 5'-Phosphoribosyl-N-formylglycinamide + L-Glutamine + H2O <=> ADP + Orthophosphate + 2-(Formamido)-N1-(5'-phosphoribosyl)acetamidine + L-Glutamate (R04463, EC 6.3.5.3). Catalysed by phosphoribosylformylglycinamidine synthase: GS424_001485.
(5) 2-(Formamido)-N1-(5'-phosphoribosyl)acetamidine <=> Aminoimidazole ribotide. ATP + 2-(Formamido)-N1-(5'-phosphoribosyl)acetamidine <=> ADP + Orthophosphate + Aminoimidazole ribotide (R04208, EC 6.3.3.1). Catalysed by phosphoribosylformylglycinamidine cyclo-ligase: GS424_004180.
(6) Aminoimidazole ribotide <=> 5-Carboxyamino-1-(5-phospho-D-ribosyl)imidazole. Reaction R07404. No gene is listed for this step.
(7) 5-Carboxyamino-1-(5-phospho-D-ribosyl)imidazole <=> 1-(5-Phospho-D-ribosyl)-5-amino-4-imidazolecarboxylate (R07405, EC 5.4.99.18). Catalysed by 5-(carboxyamino)imidazole ribonucleotide mutase: purE (GS424_000325).
(8) 1-(5-Phospho-D-ribosyl)-5-amino-4-imidazolecarboxylate <=> 1-(5'-Phosphoribosyl)-5-amino-4-(N-succinocarboxamide)-imidazole. ATP + 1-(5-Phospho-D-ribosyl)-5-amino-4-imidazolecarboxylate + L-Aspartate <=> ADP + Orthophosphate + 1-(5'-Phosphoribosyl)-5-amino-4-(N-succinocarboxamide)-imidazole (R04591, EC 6.3.2.6). Catalysed by phosphoribosylaminoimidazole-succinocarboxamide synthase: GS424_001475.
(9) 1-(5'-Phosphoribosyl)-5-amino-4-(N-succinocarboxamide)-imidazole <=> 1-(5'-Phosphoribosyl)-5-amino-4-imidazolecarboxamide. 1-(5'-Phosphoribosyl)-5-amino-4-(N-succinocarboxamide)-imidazole <=> Fumarate + 1-(5'-Phosphoribosyl)-5-amino-4-imidazolecarboxamide (R04559, EC 4.3.2.2). Catalysed by adenylosuccinate lyase: GS424_001435.
(10) 1-(5'-Phosphoribosyl)-5-amino-4-imidazolecarboxamide <=> 1-(5'-Phosphoribosyl)-5-formamido-4-imidazolecarboxamide. 10-Formyltetrahydrofolate + 1-(5'-Phosphoribosyl)-5-amino-4-imidazolecarboxamide <=> Tetrahydrofolate + 1-(5'-Phosphoribosyl)-5-formamido-4-imidazolecarboxamide (R04560, EC 2.1.2.3). Catalysed by phosphoribosylaminoimidazolecarboxamide formyltransferase / IMP cyclohydrolase: purH (GS424_004200).
(11) 1-(5'-Phosphoribosyl)-5-formamido-4-imidazolecarboxamide <=> IMP. IMP + H2O <=> 1-(5'-Phosphoribosyl)-5-formamido-4-imidazolecarboxamide (R01127, EC 3.5.4.10). Catalysed by phosphoribosylaminoimidazolecarboxamide formyltransferase / IMP cyclohydrolase: purH.

[Glycolysis (Embden-Meyerhof pathway), glucose => pyruvate (module M00001, partly present)]
(1) alpha-D-Glucose <=> alpha-D-Glucose 6-phosphate. Reaction R01786 or R02189 or R09085. No gene is listed for this step.
(2) alpha-D-Glucose 6-phosphate <=> D-Fructose 6-phosphate (R13199, EC 5.3.1.9). Catalysed by glucose-6-phosphate isomerase: GS424_000750.
(3) D-Fructose 6-phosphate <=> D-Fructose 1,6-bisphosphate. ATP + D-Fructose 6-phosphate <=> ADP + D-Fructose 1,6-bisphosphate (R00756, EC 2.7.1.11). Catalysed by ATP-dependent phosphofructokinase / diphosphate-dependent phosphofructokinase: GS424_015595.
(4) D-Fructose 1,6-bisphosphate <=> Glycerone phosphate + D-Glyceraldehyde 3-phosphate. Reaction R01068 (GS424_006390, GS424_017090), as in step 5 of module M00165.
(5) Glycerone phosphate <=> D-Glyceraldehyde 3-phosphate. Reaction R01015 (GS424_010100), as in step 1 of module M00002.
(6) D-Glyceraldehyde 3-phosphate <=> 3-Phospho-D-glyceroyl phosphate. Reaction R01061 (gap), as in step 2 of module M00002.
(7) 3-Phospho-D-glyceroyl phosphate <=> 3-Phospho-D-glycerate. Reaction R01512 (GS424_010105), as in step 3 of module M00002.
(8) 3-Phospho-D-glycerate <=> 2-Phospho-D-glycerate. Reaction R01518 (GS424_010095), as in step 4 of module M00002.
(9) 2-Phospho-D-glycerate <=> Phosphoenolpyruvate. Reaction R00658 (eno), as in step 5 of module M00002.
(10) Phosphoenolpyruvate <=> Pyruvate. Reaction R00200 (pyk), as in step 6 of module M00002.

[Lysine biosynthesis, succinyl-DAP pathway, aspartate => lysine (module M00016, partly present)]
(1) L-Aspartate <=> 4-Phospho-L-aspartate. Reaction R00480 (GS424_015295), as in step 1 of module M00527.
(2) 4-Phospho-L-aspartate <=> L-Aspartate 4-semialdehyde. Reaction R02291 (GS424_015290), as in step 2 of module M00527.
(3) L-Aspartate 4-semialdehyde <=> (2S,4S)-4-Hydroxy-2,3,4,5-tetrahydrodipicolinate. Reaction R10147 (dapA, GS424_012270), as in step 3 of module M00527.
(4) (2S,4S)-4-Hydroxy-2,3,4,5-tetrahydrodipicolinate <=> 2,3,4,5-Tetrahydrodipicolinate. Reaction R04198 (dapB, GS424_008405), as in step 4 of module M00527. Alternatively: Reaction R04199 (dapB, GS424_008405), as in step 4 of module M00527.
(5) 2,3,4,5-Tetrahydrodipicolinate <=> N-Succinyl-2-L-amino-6-oxoheptanedioate. Reaction R04365. No gene is listed for this step.
(6) N-Succinyl-2-L-amino-6-oxoheptanedioate <=> N-Succinyl-LL-2,6-diaminoheptanedioate. N-Succinyl-LL-2,6-diaminoheptanedioate + 2-Oxoglutarate <=> N-Succinyl-2-L-amino-6-oxoheptanedioate + L-Glutamate (R04475, EC 2.6.1.17). Catalysed by acetylornithine/N-succinyldiaminopimelate aminotransferase: GS424_013310.
(7) N-Succinyl-LL-2,6-diaminoheptanedioate <=> LL-2,6-Diaminoheptanedioate. N-Succinyl-LL-2,6-diaminoheptanedioate + H2O <=> Succinate + LL-2,6-Diaminoheptanedioate (R02734, EC 3.5.1.18). Catalysed by succinyl-diaminopimelate desuccinylase: GS424_000730.
(8) LL-2,6-Diaminoheptanedioate <=> meso-2,6-Diaminoheptanedioate. Reaction R02735 (GS424_011930), as in step 6 of module M00527.
(9) meso-2,6-Diaminoheptanedioate <=> L-Lysine. Reaction R00451 (lysA), as in step 7 of module M00527.

[Tetrahydrofolate biosynthesis, GTP => THF (module M00126, partly present)]
(1) GTP <=> Formamidopyrimidine nucleoside triphosphate. GTP + H2O <=> Formamidopyrimidine nucleoside triphosphate (R00428, EC 3.5.4.16). Catalysed by GTP cyclohydrolase IA: folE (GS424_000680).
(2) Formamidopyrimidine nucleoside triphosphate <=> 2,5-Diaminopyrimidine nucleoside triphosphate. Formamidopyrimidine nucleoside triphosphate + H2O <=> 2,5-Diaminopyrimidine nucleoside triphosphate + Formate (R05046, EC 3.5.4.16). Catalysed by GTP cyclohydrolase IA: folE.
(3) 2,5-Diaminopyrimidine nucleoside triphosphate <=> 2,5-Diamino-6-(5'-triphosphoryl-3',4'-trihydroxy-2'-oxopentyl)-amino-4-oxopyrimidine (R05048, EC 3.5.4.16). Catalysed by GTP cyclohydrolase IA: folE.
(4) 2,5-Diamino-6-(5'-triphosphoryl-3',4'-trihydroxy-2'-oxopentyl)-amino-4-oxopyrimidine <=> 7,8-Dihydroneopterin 3'-triphosphate. 7,8-Dihydroneopterin 3'-triphosphate + H2O <=> 2,5-Diamino-6-(5'-triphosphoryl-3',4'-trihydroxy-2'-oxopentyl)-amino-4-oxopyrimidine (R04639, EC 3.5.4.16). Catalysed by GTP cyclohydrolase IA: folE.
(5) 7,8-Dihydroneopterin 3'-triphosphate <=> Dihydroneopterin phosphate. 7,8-Dihydroneopterin 3'-triphosphate + H2O <=> Dihydroneopterin phosphate + Diphosphate (R04638, EC 3.6.1.67). Catalysed by dihydroneopterin triphosphate diphosphatase: GS424_017490.
(6) Dihydroneopterin phosphate <=> 7,8-Dihydroneopterin. Reaction R04621. No gene is listed for this step.
(7) 7,8-Dihydroneopterin <=> 6-(Hydroxymethyl)-7,8-dihydropterin. Reaction R03504. No gene is listed for this step.
(8) 6-(Hydroxymethyl)-7,8-dihydropterin <=> 6-Hydroxymethyl-7,8-dihydropterin diphosphate. Reaction R03503. No gene is listed for this step.
(9) From the product of step 7: 6-(Hydroxymethyl)-7,8-dihydropterin <=> Dihydropteroate. 6-(Hydroxymethyl)-7,8-dihydropterin + 4-Aminobenzoate <=> Dihydropteroate + H2O (R03066, EC 2.5.1.15). Catalysed by dihydropteroate synthase: folP (GS424_016680).
(10) From the product of step 8: 6-Hydroxymethyl-7,8-dihydropterin diphosphate <=> Dihydropteroate. 6-Hydroxymethyl-7,8-dihydropterin diphosphate + 4-Aminobenzoate <=> Diphosphate + Dihydropteroate (R03067, EC 2.5.1.15). Catalysed by dihydropteroate synthase: folP.
(11) Dihydropteroate <=> Dihydrofolate. ATP + Dihydropteroate + L-Glutamate <=> ADP + Orthophosphate + Dihydrofolate (R02237, EC 6.3.2.12, 6.3.2.17). Catalysed by dihydrofolate synthase / folylpolyglutamate synthase: GS424_015840.
(12) Dihydrofolate <=> Tetrahydrofolate. Reaction R00936 or R00939. No gene is listed for this step.

[Pentose phosphate pathway (Pentose phosphate cycle) (module M00004, partly present)]
(1) beta-D-Glucose 6-phosphate <=> D-Glucono-1,5-lactone 6-phosphate. Reaction R02736 or R10907. No gene is listed for this step.
(2) D-Glucono-1,5-lactone 6-phosphate <=> 6-Phospho-D-gluconate. D-Glucono-1,5-lactone 6-phosphate + H2O <=> 6-Phospho-D-gluconate (R02035, EC 3.1.1.31). Catalysed by 6-phosphogluconolactonase: GS424_004065.
(3) 6-Phospho-D-gluconate <=> D-Ribulose 5-phosphate. Reaction R01528 or R10221. No gene is listed for this step.
(4) D-Ribulose 5-phosphate <=> D-Xylulose 5-phosphate. Reaction R01529 (rpe), as in step 4 of module M00007.
(5) From the product of step 3: D-Ribulose 5-phosphate <=> D-Ribose 5-phosphate. Reaction R01056 (rpiB), as in step 5 of module M00007.
(6) D-Ribose 5-phosphate + D-Xylulose 5-phosphate <=> Sedoheptulose 7-phosphate + D-Glyceraldehyde 3-phosphate. Reaction R01641 (GS424_011365, GS424_011370), as in step 3 of module M00007.
(7) Sedoheptulose 7-phosphate + D-Glyceraldehyde 3-phosphate <=> D-Erythrose 4-phosphate + D-Fructose 6-phosphate. Reaction R08575 (fsa), as in step 2 of module M00007.
(8) D-Erythrose 4-phosphate + D-Xylulose 5-phosphate <=> D-Fructose 6-phosphate + D-Glyceraldehyde 3-phosphate. Reaction R01067 (GS424_011365, GS424_011370), as in step 1 of module M00007.
(9) D-Fructose 6-phosphate <=> alpha-D-Glucose 6-phosphate. Reaction R13199 (GS424_000750), as in step 2 of module M00001.
(10) alpha-D-Glucose 6-phosphate <=> beta-D-Glucose 6-phosphate (R02739, EC 5.3.1.9). Catalysed by glucose-6-phosphate isomerase: GS424_000750.

[Menaquinone biosynthesis, chorismate (+ polyprenyl-PP) => menaquinol (module M00116, partly present)]
(1) Chorismate <=> Isochorismate (R01717, EC 5.4.4.2). Catalysed by menaquinone-specific isochorismate synthase: GS424_017065.
(2) Isochorismate <=> 2-Succinyl-5-enolpyruvyl-6-hydroxy-3-cyclohexene-1-carboxylate. Isochorismate + 2-Oxoglutarate <=> 2-Succinyl-5-enolpyruvyl-6-hydroxy-3-cyclohexene-1-carboxylate + CO2 (R08165, EC 2.2.1.9). Catalysed by 2-succinyl-5-enolpyruvyl-6-hydroxy-3-cyclohexene-1-carboxylate synthase: menD (GS424_017060).
(3) 2-Succinyl-5-enolpyruvyl-6-hydroxy-3-cyclohexene-1-carboxylate <=> (1R,6R)-6-Hydroxy-2-succinylcyclohexa-2,4-diene-1-carboxylate. 2-Succinyl-5-enolpyruvyl-6-hydroxy-3-cyclohexene-1-carboxylate <=> (1R,6R)-6-Hydroxy-2-succinylcyclohexa-2,4-diene-1-carboxylate + Pyruvate (R08166, EC 4.2.99.20). Catalysed by 2-succinyl-6-hydroxy-2,4-cyclohexadiene-1-carboxylate synthase: GS424_017055.
(4) (1R,6R)-6-Hydroxy-2-succinylcyclohexa-2,4-diene-1-carboxylate <=> 2-Succinylbenzoate. Reaction R04031. No gene is listed for this step.
(5) 2-Succinylbenzoate <=> 2-Succinylbenzoyl-CoA. ATP + 2-Succinylbenzoate + CoA <=> AMP + Diphosphate + 2-Succinylbenzoyl-CoA (R04030, EC 6.2.1.26). Catalysed by o-succinylbenzoate---CoA ligase: GS424_017040.
(6) 2-Succinylbenzoyl-CoA <=> 1,4-Dihydroxy-2-naphthoyl-CoA. 2-Succinylbenzoyl-CoA <=> 1,4-Dihydroxy-2-naphthoyl-CoA + H2O (R07263, EC 4.1.3.36). Catalysed by naphthoate synthase: menB (GS424_017045).
(7) 1,4-Dihydroxy-2-naphthoyl-CoA <=> 1,4-Dihydroxy-2-naphthoate. 1,4-Dihydroxy-2-naphthoyl-CoA + H2O <=> 1,4-Dihydroxy-2-naphthoate + CoA (R07262, EC 3.1.2.28). Catalysed by 1,4-dihydroxy-2-naphthoyl-CoA hydrolase: GS424_004255.
(8) 1,4-Dihydroxy-2-naphthoate + all-trans-Polyprenyl diphosphate <=> Demethylmenaquinol. all-trans-Polyprenyl diphosphate + 1,4-Dihydroxy-2-naphthoate <=> Demethylmenaquinol + Diphosphate + CO2 (R10757, EC 2.5.1.74). Catalysed by 1,4-dihydroxy-2-naphthoate polyprenyltransferase: GS424_008655.
(9) Demethylmenaquinol <=> Menaquinol. Demethylmenaquinol + S-Adenosyl-L-methionine <=> Menaquinol + S-Adenosyl-L-homocysteine (R09736, EC 2.1.1.163). Catalysed by demethylmenaquinone methyltransferase / 2-methoxy-6-polyprenyl-1,4-benzoquinol methylase: GS424_016375.

[Methionine biosynthesis, aspartate => homoserine => methionine (module M00017, partly present)]
(1) L-Aspartate <=> 4-Phospho-L-aspartate. Reaction R00480 (GS424_015295), as in step 1 of module M00527.
(2) 4-Phospho-L-aspartate <=> L-Aspartate 4-semialdehyde. Reaction R02291 (GS424_015290), as in step 2 of module M00527.
(3) L-Aspartate 4-semialdehyde <=> L-Homoserine. Reaction R01773 (GS424_001635), as in step 3 of module M00018. Alternatively: Reaction R01775 (GS424_001635), as in step 3 of module M00018.
(4) L-Homoserine <=> O-Succinyl-L-homoserine. Succinyl-CoA + L-Homoserine <=> CoA + O-Succinyl-L-homoserine (R01777, EC 2.3.1.46). Catalysed by homoserine O-succinyltransferase/O-acetyltransferase: metA (GS424_001715).
(5) O-Succinyl-L-homoserine <=> L-Cystathionine. Reaction R03260. No gene is listed for this step.
(6) From the product of step 3: L-Homoserine <=> O-Phospho-L-homoserine. Reaction R01771 (thrH), as in step 4 of module M00018.
(7) O-Phospho-L-homoserine <=> L-Cystathionine. Reaction R13363. No gene is listed for this step.
(8) L-Cystathionine <=> L-Homocysteine. L-Cystathionine + H2O <=> L-Homocysteine + Ammonia + Pyruvate (R01286, EC 4.4.1.13). Catalysed by cysteine-S-conjugate beta-lyase: GS424_008685.
(9) L-Homocysteine <=> L-Methionine. 5-Methyltetrahydrofolate + L-Homocysteine <=> Tetrahydrofolate + L-Methionine (R00946, EC 2.1.1.13). Catalysed by 5-methyltetrahydrofolate--homocysteine methyltransferase: GS424_004365.

[C5 isoprenoid biosynthesis, non-mevalonate pathway (module M00096, partly present)]
(1) D-Glyceraldehyde 3-phosphate + Pyruvate <=> 1-Deoxy-D-xylulose 5-phosphate. Pyruvate + D-Glyceraldehyde 3-phosphate <=> 1-Deoxy-D-xylulose 5-phosphate + CO2 (R05636, EC 2.2.1.7). Catalysed by 1-deoxy-D-xylulose-5-phosphate synthase: GS424_014635.
(2) 1-Deoxy-D-xylulose 5-phosphate <=> 2-C-Methyl-D-erythritol 4-phosphate. 2-C-Methyl-D-erythritol 4-phosphate + NADP+ <=> 1-Deoxy-D-xylulose 5-phosphate + NADPH + H+ (R05688, EC 1.1.1.267). Catalysed by 1-deoxy-D-xylulose-5-phosphate reductoisomerase: GS424_014210.
(3) 2-C-Methyl-D-erythritol 4-phosphate <=> 4-(Cytidine 5'-diphospho)-2-C-methyl-D-erythritol. 2-C-Methyl-D-erythritol 4-phosphate + CTP <=> 4-(Cytidine 5'-diphospho)-2-C-methyl-D-erythritol + Diphosphate (R05633, EC 2.7.7.60). Catalysed by 2-C-methyl-D-erythritol 4-phosphate cytidylyltransferase: ispD (GS424_004330).
(4) 4-(Cytidine 5'-diphospho)-2-C-methyl-D-erythritol <=> 2-Phospho-4-(cytidine 5'-diphospho)-2-C-methyl-D-erythritol. 4-(Cytidine 5'-diphospho)-2-C-methyl-D-erythritol + ATP <=> 2-Phospho-4-(cytidine 5'-diphospho)-2-C-methyl-D-erythritol + ADP (R05634, EC 2.7.1.148). Catalysed by 4-diphosphocytidyl-2-C-methyl-D-erythritol kinase: ispE (GS424_000485).
(5) 2-Phospho-4-(cytidine 5'-diphospho)-2-C-methyl-D-erythritol <=> 2-C-Methyl-D-erythritol 2,4-cyclodiphosphate. 2-Phospho-4-(cytidine 5'-diphospho)-2-C-methyl-D-erythritol <=> 2-C-Methyl-D-erythritol 2,4-cyclodiphosphate + CMP (R05637, EC 4.6.1.12). Catalysed by 2-C-methyl-D-erythritol 2,4-cyclodiphosphate synthase: GS424_004335.
